One subsystem of 1719.86 (emmamglass/PATHGENN), a genome-scale metabolic model of Corynebacterium pseudotuberculosis: 4 reactions and 3 genes.
The model file names no subsystems; reactions are grouped by the subsystem or pathway that their identifiers have in BiGG, VMH, KEGG or MetaCyc, so a group may be only a fragment of its pathway.
Identifiers like nzo:SAMEA4504057_0298 are KEGG genes, often of other species, which seem to stand in for this genome's matching genes.

1. 2-phenyl-1,3-propanediol monocarbamate:NAD+ oxidoreductase, EC 1.1.1.1
   2-Phenyl-1,3-propanediol monocarbamate + NAD <-> 3-Carbamoyl-2-phenylpropionaldehyde + NADH + H+  (cytosol)
   Genes: nzo:SAMEA4504057_0298 or cpl:Cp3995_1944

2. 4-hydroxy-5-phenyltetrahydro-1,3-oxazin-2-one:NAD+ oxidoreductase, EC 1.1.1.1
   4-Hydroxy-5-phenyltetrahydro-1,3-oxazin-2-one + NAD -> 5-Phenyl-1,3-oxazinane-2,4-dione + NADH + H+  (cytosol)
   Genes: nzo:SAMEA4504057_0298 or cpl:Cp3995_1944

3. alcophosphamide:NAD+ oxidoreductase, EC 1.1.1.1
   Aldophosphamide + NADH + H+ <-> Alcophosphamide + NAD  (cytosol)
   Genes: nzo:SAMEA4504057_0298 or cpl:Cp3995_1944

4. 4-Glutathionyl Cyclophosphamide Hydrolase, EC 2.5.1.18
   GSH + Aldophosphamide <-> 4-Glutathionyl cyclophosphamide + H2O  (cytosol)
   Genes: mrm:A7982_02346

Genes: nzo:SAMEA4504057_0298, cpl:Cp3995_1944, mrm:A7982_02346

Subsystem: Drug metabolism - cytochrome P450